C_beijerinckii_791 (DriesClose/Validation-PaRMMoSaHN): 9-cis, 11-trans-octadecadienoyl-CoA degradation (isomerase-dependent, yeast)
Organism: an organism or community that the file does not name
19 reactions and 2 genes.

1. Succinyl-CoA:acetyl-CoA C-acyltransferase, EC 2.3.1.9, 2.3.1.16
   CoA + 3-Oxoadipyl-CoA => Acetyl-CoA + Succinyl-CoA  (cytosol)
   Genes: HFBJIN_02335 or HFBJIN_18645
   KEGG R00829; MetaNetX MNXR94967

2. acetyl-CoA:propanoyl-CoA 2-C-acetyltransferase, EC 2.3.1.9, 2.3.1.16
   Acetyl-CoA + Propionyl-CoA <=> CoA + 2-Methylacetoacetyl-CoA  (cytosol)
   Genes: HFBJIN_02335 or HFBJIN_18645
   KEGG R00927; MetaNetX MNXR95195

3. butanoyl-CoA:acetyl-CoA C-butanoyltransferase, EC 2.3.1.9, 2.3.1.16
   Acetyl-CoA + Butyryl-CoA <=> CoA + 3-Oxohexanoyl-CoA  (cytosol)
   Genes: HFBJIN_02335 or HFBJIN_18645
   KEGG R01177; MetaNetX MNXR95196

4. Octanoyl-CoA:acetyl-CoA C-acyltransferase, EC 2.3.1.9, 2.3.1.16
   Acetyl-CoA + Octanoyl-CoA <=> CoA + 3-Oxodecanoyl-CoA  (cytosol)
   Genes: HFBJIN_02335 or HFBJIN_18645
   KEGG R03778; MetaNetX MNXR95198

5. myristoyl-CoA:acetylCoA C-myristoyltransferase, EC 2.3.1.9, 2.3.1.16
   Acetyl-CoA + Myristoyl-CoA <=> CoA + 3-Oxopalmitoyl-CoA  (cytosol)
   Genes: HFBJIN_02335 or HFBJIN_18645
   KEGG R03991; MetaNetX MNXR95203

6. Decanoyl-CoA:acetyl-CoA C-acyltransferase, EC 2.3.1.9, 2.3.1.16
   Acetyl-CoA + Decanoyl-CoA <=> CoA + 3-Oxododecanoyl-CoA  (cytosol)
   Genes: HFBJIN_02335 or HFBJIN_18645
   KEGG R04742; MetaNetX MNXR95200

7. Hexanoyl-CoA:acetyl-CoA C-acyltransferase, EC 2.3.1.9, 2.3.1.16
   Acetyl-CoA + Hexanoyl-CoA <=> CoA + 3-Oxooctanoyl-CoA  (cytosol)
   Genes: HFBJIN_02335 or HFBJIN_18645
   KEGG R04747; MetaNetX MNXR109092

8. rxn03796, EC 2.3.1.9, 2.3.1.16
   CoA + Benzoyl acetyl-CoA <=> H+ + Acetyl-CoA + Benzoyl-CoA  (cytosol)
   Genes: HFBJIN_02335 or HFBJIN_18645
   KEGG R05506; MetaNetX MNXR109642

9. Acyl-CoA:acetyl-CoA C-acyltransferase, EC 2.3.1.9, 2.3.1.16
   Acetyl-CoA + Acyl-CoA <=> CoA + 3-Oxoacyl-CoA  (cytosol)
   Genes: HFBJIN_02335 or HFBJIN_18645
   KEGG R00391; MetaNetX MNXR100928

10. Lauroyl-CoA:acetyl-CoA C-acyltransferase, EC 2.3.1.9, 2.3.1.16
   Acetyl-CoA + Lauroyl-CoA <=> CoA + 3-Oxotetradecanoyl-CoA  (cytosol)
   Genes: HFBJIN_02335 or HFBJIN_18645
   KEGG R03858; MetaNetX MNXR95201

11. rxn07681, EC 2.3.1.9, 2.3.1.16
   Acetyl-CoA + OPC6-CoA <=> CoA + 3-Oxo-OPC8-CoA  (cytosol)
   Genes: HFBJIN_02335 or HFBJIN_18645
   KEGG R07891; MetaNetX MNXR111474

12. rxn07685, EC 2.3.1.9, 2.3.1.16
   Acetyl-CoA + OPC4-CoA <=> CoA + 3-Oxo-OPC6-CoA  (cytosol)
   Genes: HFBJIN_02335 or HFBJIN_18645
   KEGG R07895; MetaNetX MNXR111478

13. rxn07689, EC 2.3.1.9, 2.3.1.16
   Acetyl-CoA + (+)-7-Isojasmonic acid CoA <=> CoA + 3-Oxo-OPC4-CoA  (cytosol)
   Genes: HFBJIN_02335 or HFBJIN_18645
   KEGG R07899; MetaNetX MNXR111482

14. rxn07727, EC 2.3.1.9, 2.3.1.16
   Acetyl-CoA + (4Z,7Z,10Z,13Z,16Z,19Z)-Docosahexaenoyl-CoA <=> CoA + (6Z,9Z,12Z,15Z,18Z,21Z)-3-Oxotetracosahexa-6,9,12,15,18,21-enoyl-CoA  (cytosol)
   Genes: HFBJIN_02335 or HFBJIN_18645
   KEGG R07937; MetaNetX MNXR111520

15. rxn07743, EC 2.3.1.9, 2.3.1.16
   Acetyl-CoA + (4Z,7Z,10Z,13Z,16Z)-Docosapentaenoyl-CoA <=> CoA + (6Z,9Z,12Z,15Z,18Z)-3-Oxotetracosapenta-6,9,12,15,18-enoyl-CoA  (cytosol)
   Genes: HFBJIN_02335 or HFBJIN_18645
   KEGG R07953; MetaNetX MNXR111536

16. 7-methyl-3-oxo-6-octenoyl-CoA:acetyl-CoA C-acyltransferase, EC 2.3.1.9, 2.3.1.16
   CoA + 7-Methyl-3-oxo-6-octenoyl-CoA <=> Acetyl-CoA + 5-Methylhex-4-enoyl-CoA  (cytosol)
   Genes: HFBJIN_02335 or HFBJIN_18645
   KEGG R08091; MetaNetX MNXR111670

17. 3-methylcrotonyl-CoA:acetyl-CoA C-acyltransferase, EC 2.3.1.9, 2.3.1.16
   CoA + 5-Methyl-3-oxo-4-hexenoyl-CoA <=> H+ + Acetyl-CoA + Dimethylacryloyl-CoA  (cytosol)
   Genes: HFBJIN_02335 or HFBJIN_18645
   KEGG R08095; MetaNetX MNXR111674

18. acetyl-CoA C-acyltransferase, putative / 3-ketoacyl-CoA thiolase, putative, EC 2.3.1.9, 2.3.1.16
   CoA + 3alpha,7alpha-Dihydroxy-5beta-24-oxocholestanoyl-CoA => Propionyl-CoA + Chenodeoxyglycocholoyl-CoA  (cytosol)
   Genes: HFBJIN_02335 or HFBJIN_18645

19. 3-ketoacyl-CoA thiolase, EC 2.3.1.9, 2.3.1.16
   CoA + 3-Oxostearoyl-CoA => H+ + Acetyl-CoA + Palmitoyl-CoA  (cytosol)
   Genes: HFBJIN_02335 or HFBJIN_18645

Genes: HFBJIN_02335, HFBJIN_18645